Glycolysis/gluconeogenesis in Bacillus mycoides VD078
Subsystem of AGORA2 Bacillus mycoides VD078, a genome-scale metabolic model of Bacillus mycoides VD078, version 2.01. It holds 36 reactions and 68 genes.

1. 6-phospho-beta-glucosidase (6PHBG), EC 3.2.1.86
   H2O + Salicin 6-phosphate => 2-(Hydroxymethyl)phenol + D-Glucose 6-phosphate  (cytosol)
   Genes: WP_002167379.1 or WP_002169686.1 or III_RS01735 or III_RS27805
   MetaNetX MNXR68225

2. alpha-D-Glucose 6-phosphate ketol-isomerase (G6PI), EC 5.3.1.9
   D-Glucose 6-phosphate <=> beta-D-glucose 6-phosphate  (cytosol)
   Genes: III_RS03090 or WP_002015845.1
   MetaNetX MNXR69084

3. beta-D-Glucose 6-phosphate ketol-isomerase (G6PI3), EC 5.3.1.9
   beta-D-glucose 6-phosphate <=> D-Fructose 6-phosphate  (cytosol)
   Genes: WP_002015845.1 or III_RS03090
   MetaNetX MNXR82946

4. Phosphofructokinase (PFK), EC 2.7.1.11
   ATP + D-Fructose 6-phosphate => ADP + D-Fructose 1,6-bisphosphate + H+  (cytosol)
   Genes: 1053227.3.928_22.peg
   MetaNetX MNXR102507

5. Fructose-Bisphosphate Aldolase (FBA), EC 4.1.2.13
   D-Fructose 1,6-bisphosphate <=> Dihydroxyacetone phosphate + Glyceraldehyde 3-phosphate  (cytosol)
   Genes: 1053227.3.209_5.peg
   Rhea 14732; KEGG R01068; MetaNetX MNXR99459

6. Triose-Phosphate Isomerase (TPI), EC 5.3.1.1
   Dihydroxyacetone phosphate <=> Glyceraldehyde 3-phosphate  (cytosol)
   Genes: 1053227.3.431_45.peg
   KEGG R01015; MetaNetX MNXR104918

7. glyceraldehyde-3-phosphate dehydrogenase (NADP+) irreversible (D_GLY3PRi)
   Glyceraldehyde 3-phosphate + H2O + NADP+ => 3-Phospho-D-glycerate + 2 H+ + NADPH  (cytosol)
   Genes: III_RS22220

8. Phosphoglycerate Kinase (PGK), EC 2.7.2.3
   3-Phospho-D-glycerate + ATP <=> 3-Phospho-D-glyceroyl phosphate + ADP  (cytosol)
   Genes: 1053227.3.430_30.peg
   Rhea 14804; KEGG R01512; MetaNetX MNXR102538

9. Diphosphoglyceromutase (DPGM), EC 5.4.2.4
   3-Phospho-D-glyceroyl phosphate <=> 2,3-bisphosphonato-D-glycerate(5-) + H+  (cytosol)
   Genes: III_RS06180
   MetaNetX MNXR97765

10. Glyceraldehyde-3-Phosphate Dehydrogenase (GAPD), EC 1.2.1.12, 1.2.1.59
   Glyceraldehyde 3-phosphate + NAD+ + phosphate <=> 3-Phospho-D-glyceroyl phosphate + H+ + NADH  (cytosol)
   Genes: 1053227.3.429_11.peg
   Rhea 10303; KEGG R01061; MetaNetX MNXR100040

11. D-Glyceraldehyde-3-phosphate:NADP+ oxidoreductase(phosphorylating) (GAPD_NADP), EC 1.2.1.13, 1.2.1.59
   Glyceraldehyde 3-phosphate + NADP+ + phosphate <=> 3-Phospho-D-glyceroyl phosphate + H+ + NADPH  (cytosol)
   Genes: 1053227.3.4614_12.peg or 1053227.3.945_15.peg
   MetaNetX MNXR50925

12. Phosphoglycerate Mutase (PGM), EC 5.4.2.1, 5.4.2.11, 5.4.2.12
   D-Glycerate 2-phosphate <=> 3-Phospho-D-glycerate  (cytosol)
   Genes: 1053227.3.1794_33.peg or 1053227.3.3060_33.peg or 1053227.3.432_34.peg
   Rhea 15904; KEGG R01518; MetaNetX MNXR102547

13. Fructose-Bisphosphatase (FBP), EC 3.1.3.11
   D-Fructose 1,6-bisphosphate + H2O => D-Fructose 6-phosphate + phosphate  (cytosol)
   Genes: 1053227.3.212_10.peg or 1053227.3.572_10.peg
   MetaNetX MNXR99465

14. Glucose-6-Phosphate Isomerase (PGI), EC 5.3.1.9
   D-Glucose 6-phosphate <=> D-Fructose 6-phosphate  (cytosol)
   Genes: 1053227.3.633_27.peg
   MetaNetX MNXR102535

15. Phosphoglucomutase (PGMT), EC 5.4.2.2, 5.4.2.5, 5.4.2.8
   D-Glucose 1-phosphate <=> D-Glucose 6-phosphate  (cytosol)
   Genes: WP_002167460.1
   KEGG R08639; MetaNetX MNXR102548

16. Salicin 6 phosphate glucohydrolase (6PHBG2), EC 3.2.1.86
   H2O + Salicin 6-phosphate => 2-(Hydroxymethyl)phenol + beta-D-glucose 6-phosphate  (cytosol)
   Genes: (WP_002169686.1 or III_RS01735 or III_RS27805 or WP_002167379.1) or (WP_002167379.1 or WP_002169686.1 or III_RS01735 or III_RS27805)
   MetaNetX MNXR54928

17. Arbutin 6-phosphate glucohydrolase (AB6PGH), EC 3.2.1.86
   Arbutin 6-phosphate + H2O => D-Glucose 6-phosphate + Hydroquinone  (cytosol)
   Genes: WP_002167379.1 or WP_002169686.1 or III_RS01735 or III_RS27805
   MetaNetX MNXR80352

18. Arbutin 6-phosphate glucohydrolase (AB6PGH2), EC 3.2.1.86
   Arbutin 6-phosphate + H2O => beta-D-glucose 6-phosphate + Hydroquinone  (cytosol)
   Genes: (WP_002169686.1 or III_RS01735 or III_RS27805 or WP_002167379.1) or (III_RS01735 or III_RS27805 or WP_002169686.1 or WP_002167379.1)
   MetaNetX MNXR79708

19. alcohol dehydrogenase (ethanol) (ALCD2x), EC 1.1.1.1, 1.1.1.71
   Ethanol + NAD+ <=> Acetaldehyde + H+ + NADH  (cytosol)
   Genes: (WP_002127619.1 or III_RS05690 or WP_002168276.1 or WP_002168486.1 or WP_002167885.1 or III_RS15870 or III_RS13925) or (WP_002167885.1 or III_RS15870 or WP_002168486.1 or III_RS13925 or WP_002127619.1 or III_RS05690 or WP_002168276.1)
   Rhea 25293; KEGG R00754; MetaNetX MNXR95725

20. Aldehyde Dehydrogenase (Acetaldehyde, NAD) (ALDD2x), EC 1.2.1.3, 1.2.1.5
   Acetaldehyde + H2O + NAD+ => Acetate + 2 H+ + NADH  (cytosol)
   Genes: III_RS20150 or III_RS09805 or WP_002168857.1 or WP_002085816.1 or III_RS10195
   Rhea 25297; KEGG R00710; MetaNetX MNXR95749

21. Acetyl Coenzyme A Synthetase (ACS), EC 6.2.1.1
   Acetate + ATP + CoA => Acetyl-CoA + AMP + Diphosphate  (cytosol)
   Genes: III_RS04350
   Rhea 23179; KEGG R00235; MetaNetX MNXR95413

22. pyruvate dehydrogenase (dihydrolipoamide) reversible (PDHbr), EC 2.3.1.12
   S-Acetyldihydrolipoamide + CoA <=> Acetyl-CoA + dihydrolipoamide  (cytosol)
   Genes: III_RS07670 or III_RS13515
   MetaNetX MNXR55828

23. pyruvate dehydrogenase (dihydrolipoamide dehydrogenase) (PDHc), EC 1.8.1.4
   dihydrolipoamide + NAD+ => H+ + lipoamide + NADH  (cytosol)
   Genes: III_RS06705 or (III_RS14400 or III_RS07675) or III_RS13520
   MetaNetX MNXR55548

24. Thiamin diphosphate carboxylase (THMPPC)
   Acetaldehyde + Thiamine diphosphate <=> Hydroxy ethyl Thiamin diphosphate  (cytosol)
   Genes: III_RS14175 or III_RS14175
   MetaNetX MNXR73687

25. aldehyde dehydrogenase D glyceraldehyde NAD (ALDD8x)
   D-Glyceraldehyde + H2O + NAD+ => D-glycerate + 2 H+ + NADH  (cytosol)
   Genes: WP_002168857.1 or III_RS09805 or III_RS20150 or III_RS10195 or WP_002085816.1

26. 6-phospho-beta-glucosidase (BGLA1), EC 3.2.1.86
   6-Phospho-beta-D-glucosyl-(1,4)-D-glucose + H2O => D-Glucose 6-phosphate + D-glucose  (cytosol)
   Genes: (WP_002169686.1 or III_RS27805 or III_RS01735 or WP_002167379.1) or (III_RS01735 or III_RS27805 or WP_002169686.1 or WP_002167379.1)
   MetaNetX MNXR93692

27. Hexokinase (D-Glucose:ATP) (HEX1), EC 2.7.1.1, 2.7.1.2
   ATP + D-glucose => ADP + D-Glucose 6-phosphate + H+  (cytosol)
   Genes: III_RS06200 or WP_002167667.1
   Rhea 17828; KEGG R00299; MetaNetX MNXR100612

28. Enolase (ENO), EC 4.2.1.11
   D-Glycerate 2-phosphate <=> H2O + Phosphoenolpyruvate  (cytosol)
   Genes: 1053227.3.433_3.peg
   Rhea 10167; KEGG R00658; MetaNetX MNXR97932

29. Pyruvate Kinase (PYK), EC 2.7.1.40
   ADP + H+ + Phosphoenolpyruvate => ATP + Pyruvate  (cytosol)
   Genes: 1053227.3.2206_36.peg or 1053227.3.929_36.peg
   Rhea 18160; KEGG R00200; MetaNetX MNXR103371

30. L-Lactate Dehydrogenase (LDH_L), EC 1.1.1.27
   L-lactate + NAD+ <=> H+ + NADH + Pyruvate  (cytosol)
   Genes: (WP_002089250.1 or III_RS02620 or WP_002064875.1 or III_RS17305 or WP_033713146.1 or III_RS03235) or (WP_033713146.1 or III_RS03235 or WP_002089250.1 or WP_002064875.1 or III_RS02620 or III_RS17305)
   Rhea 23447; KEGG R00703; MetaNetX MNXR101040

31. phosphoenolpyruvate synthase (PPS), EC 2.7.9.2
   ATP + H2O + Pyruvate => AMP + 2 H+ + Phosphoenolpyruvate + phosphate  (cytosol)
   Genes: WP_002168077.1 or III_RS11880
   MetaNetX MNXR4414

32. fructose-1-phosphate kinase (FRUK), EC 2.7.1.56
   ATP + D-Fructose 1-phosphate => ADP + D-Fructose 1,6-bisphosphate + H+  (cytosol)
   Genes: (WP_002128626.1 or III_RS08980) and unknown gene
   MetaNetX MNXR2301

33. glucose-1-phosphate adenylyltransferase (GLGC), EC 2.7.7.27
   ATP + D-Glucose 1-phosphate + H+ => ADP alpha-D-glucoside(2-) + Diphosphate  (cytosol)
   Genes: (WP_002129670.1 or WP_002129671.1 or III_RS03260) and III_RS03265
   MetaNetX MNXR33815

34. ATPD-glucose 6-phosphotransferase (HEXb), EC 2.7.1.1
   ATP + beta D-glucose => ADP + beta-D-glucose 6-phosphate + H+  (cytosol)
   Genes: WP_002167667.1 or III_RS06200
   MetaNetX MNXR5673

35. 3-Phospho-D-erythronate hydro-lyase (PEHL)
   3-Phospho-D-erythronate <=> H2O + Phosphoenol-4-deoxy-3-tetrulosonate  (cytosol)
   Genes: III_RS03340 or WP_002167477.1

36. Phosphofructokinase (PFK_2), EC 2.7.1.11
   ATP + D-Tagatose 6-phosphate => ADP + H+ + D-Tagatose 1,6-biphosphate  (cytosol)
   Genes: (unknown gene and (WP_002128626.1 or III_RS08980)) or III_RS04655 or (III_RS29800 or III_RS29795 or WP_002170085.1) or WP_002130212.1
   MetaNetX MNXR4173

Genes: WP_002167379.1, WP_002169686.1, III_RS01735, III_RS27805, III_RS04350, WP_002127619.1, III_RS05690, WP_002168276.1, WP_002168486.1, WP_002167885.1, III_RS15870, III_RS13925, III_RS20150, III_RS09805, WP_002168857.1, WP_002085816.1, III_RS10195, III_RS06180, III_RS22220, 1053227.3.433_3.peg, 1053227.3.209_5.peg, 1053227.3.212_10.peg, 1053227.3.572_10.peg, WP_002128626.1, III_RS08980, III_RS03090, WP_002015845.1, 1053227.3.429_11.peg, 1053227.3.4614_12.peg, 1053227.3.945_15.peg, WP_002129670.1, WP_002129671.1, III_RS03260, III_RS03265, III_RS06200, WP_002167667.1, WP_002089250.1, III_RS02620, WP_002064875.1, III_RS17305, WP_033713146.1, III_RS03235, III_RS07670, III_RS13515, III_RS06705, III_RS14400, III_RS07675, III_RS13520, III_RS03340, WP_002167477.1, 1053227.3.928_22.peg, III_RS04655, III_RS29800, III_RS29795, WP_002170085.1, WP_002130212.1, 1053227.3.633_27.peg, 1053227.3.430_30.peg, 1053227.3.1794_33.peg, 1053227.3.3060_33.peg, 1053227.3.432_34.peg, WP_002167460.1, WP_002168077.1, III_RS11880, 1053227.3.2206_36.peg, 1053227.3.929_36.peg, III_RS14175, 1053227.3.431_45.peg